One subsystem of Path2Models BMID000000142525, a genome-scale metabolic model of Listeria monocytogenes ATCC 19117: 27 reactions and 25 genes.
The model assigns no subsystems; reactions are grouped by the KEGG pathway of their KEGG reaction, so a group may be only a fragment of its pathway. Arrows are two-way because the pipeline did not curate directions.

1. 5-phosphoribosylamine:diphosphate phospho-alpha-D-ribosyltransferase (glutamate-amidating), EC 2.4.2.14
   H2O + L-glutamine zwitterion + 5-phosphoribosyl diphosphate <-> diphosphate(3-) + 5-phosphonato-D-ribosylaminium(1-) + L-glutamate  (intracellular)
   Genes: LMOATCC19117_1783

2. hydrogen-carbonate:L-glutamine amido-ligase (ADP-forming, carbamate-phosphorylating), EC 6.3.5.5
   H2O + 2 ATP + L-glutamine zwitterion + bicarbonate <-> 2 H(+) + carbamoyl phosphate(2-) + 2 ADP + L-glutamate + phosphate  (intracellular)
   Genes: LMOATCC19117_1852 or LMOATCC19117_1853

3. carbamoyl-phosphate:L-aspartate carbamoyltransferase, EC 2.1.3.2
   H(+) + N-carbamoyl-L-aspartate(2-) + phosphate <-> carbamoyl phosphate(2-) + L-aspartate(1-)  (intracellular)
   Genes: LMOATCC19117_1855

4. IMP:L-aspartate ligase (GDP-forming), EC 6.3.4.4
   H(+) + IMP(2-) + L-aspartate(1-) + GTP <-> 2 H(+) + GDP(2-) + N(6)-(1,2-dicarboxylatoethyl)-AMP(4-) + phosphate  (intracellular)
   Genes: LMOATCC19117_0064

5. N6-(1,2-dicarboxyethyl)AMP AMP-lyase (fumarate-forming), EC 4.3.2.2
   AMP + fumarate(2-) <-> N(6)-(1,2-dicarboxylatoethyl)-AMP(4-)  (intracellular)
   Genes: LMOATCC19117_1788

6. L-aspartate:L-glutamine amido-ligase (AMP-forming), EC 6.3.5.4
   H2O + ATP + L-glutamine zwitterion + L-aspartate(1-) <-> H(+) + diphosphate(3-) + AMP + L-asparagine zwitterion + L-glutamate  (intracellular)
   Genes: LMOATCC19117_1678 or LMOATCC19117_1958 or LMOATCC19117_1748 or LMOATCC19117_1749

7. L-Asparagine amidohydrolase, EC 3.5.1.1, 3.5.1.38, 3.5.5.4
   NH4(+) + L-aspartate(1-) <-> L-asparagine zwitterion + H2O  (intracellular)
   Genes: LMOATCC19117_1958 or LMOATCC19117_1678

8. L-aspartate:ammonia ligase (AMP-forming), EC 6.3.1.1, 6.3.5.4
   H(+) + diphosphate(3-) + AMP + L-asparagine zwitterion <-> NH4(+) + ATP + L-aspartate(1-)  (intracellular)
   Genes: LMOATCC19117_1678 or LMOATCC19117_1958

9. L-Aspartic acid:oxygen oxidoreductase (deaminating), EC 1.4.3.15, 1.4.3.16, 1.4.3.2
   H2O + dioxygen + L-aspartate(1-) <-> NH4(+) + hydrogen peroxide + oxaloacetate  (intracellular)
   Genes: LMOATCC19117_2035

10. L-Alanine:NAD+ oxidoreductase (deaminating), EC 1.4.1.1
   H2O + L-alanine zwitterion + NAD(+) <-> H(+) + NADH(2-) + NH4(+) + pyruvate  (intracellular)
   Genes: LMOATCC19117_1590

11. Succinate-semialdehyde:NAD+ oxidoreductase, EC 1.2.1.16, 1.2.1.24
   2 H(+) + NADH(2-) + succinate(2-) <-> 4-oxobutanoate + H2O + NAD(+)  (intracellular)
   Genes: LMOATCC19117_0935

12. L-glutamate:NAD+ oxidoreductase (transaminating), EC 1.4.1.14
   H(+) + NADH(2-) + 2-oxoglutarate + L-glutamine zwitterion <-> NAD(+) + 2 L-glutamate  (intracellular)
   Genes: LMOATCC19117_1748 or LMOATCC19117_1749 or LMOATCC19117_0590 or LMOATCC19117_1915 or LMOATCC19117_1678

13. L-Aspartate:2-oxoglutarate aminotransferase, EC 2.6.1.1
   oxaloacetate + L-glutamate <-> 2-oxoglutarate + L-aspartate(1-)  (intracellular)
   Genes: LMOATCC19117_1915

14. L-Glutamate:NADP+ oxidoreductase (transaminating), EC 1.4.1.13
   H(+) + 2-oxoglutarate + L-glutamine zwitterion + NADPH <-> NADP(+) + 2 L-glutamate  (intracellular)
   Genes: LMOATCC19117_1748 or LMOATCC19117_1749 or LMOATCC19117_0590 or LMOATCC19117_1915 or LMOATCC19117_1678

15. L-Glutamate:NADP+ oxidoreductase (deaminating), EC 1.4.1.13, 1.4.1.2, 1.4.1.3, 1.4.1.4
   H2O + NADP(+) + L-glutamate <-> H(+) + NH4(+) + 2-oxoglutarate + NADPH  (intracellular)
   Genes: LMOATCC19117_0590 or LMOATCC19117_1748 or LMOATCC19117_1749 or LMOATCC19117_1915

16. L-glutamate:NAD+ oxidoreductase (deaminating), EC 1.4.1.2, 1.4.1.3, 1.4.1.4
   H2O + NAD(+) + L-glutamate <-> H(+) + NADH(2-) + NH4(+) + 2-oxoglutarate  (intracellular)
   Genes: LMOATCC19117_0590 or LMOATCC19117_1748 or LMOATCC19117_1749 or LMOATCC19117_1915

17. L-Alanine:2-oxoglutarate aminotransferase, EC 2.6.1.2
   pyruvate + L-glutamate <-> 2-oxoglutarate + L-alanine zwitterion  (intracellular)
   Genes: LMOATCC19117_1590

18. L-Alanine:glyoxylate aminotransferase, EC 2.6.1.44
   pyruvate + glycine <-> L-alanine zwitterion + glyoxylate  (intracellular)
   Genes: LMOATCC19117_1590

19. L-alanine:oxaloacetate aminotransferase, EC 2.6.1.12
   pyruvate + L-aspartate(1-) <-> L-alanine zwitterion + oxaloacetate  (intracellular)
   Genes: LMOATCC19117_1590

20. L-Glutamate:ammonia ligase (ADP-forming), EC 6.3.1.2
   H(+) + L-glutamine zwitterion + ADP + phosphate <-> NH4(+) + ATP + L-glutamate  (intracellular)
   Genes: LMOATCC19117_1307

21. L-glutamate 1-carboxy-lyase (4-aminobutanoate-forming), EC 4.1.1.15, 4.1.1.19
   H(+) + L-glutamate <-> CO(2) + 4-aminobutanoate  (intracellular)
   Genes: LMOATCC19117_2362 or LMOATCC19117_2442

22. Carbon-dioxide:ammonia ligase (ADP-forming,carbamate-phosphorylating), EC 6.3.4.16
   3 H(+) + carbamoyl phosphate(2-) + 2 ADP + phosphate <-> CO(2) + NH4(+) + H2O + 2 ATP  (intracellular)
   Genes: LMOATCC19117_0047

23. L-Glutamine amidohydrolase, EC 1.4.1.13, 1.4.7.1, 3.5.1.2, 3.5.1.38, 4.3.3.6, 6.3.5.4, 6.3.5.5
   H2O + L-glutamine zwitterion <-> NH4(+) + L-glutamate  (intracellular)
   Genes: LMOATCC19117_1307

24. L-glutamine:D-fructose-6-phosphate isomerase (deaminating), EC 2.6.1.16
   L-glutamine zwitterion + beta-D-fructofuranose 6-phosphate(2-) <-> 2-ammonio-2-deoxy-D-glucopyranose 6-phosphate(1-) + L-glutamate  (intracellular)
   Genes: LMOATCC19117_0762 or LMOATCC19117_0978 or LMOATCC19117_2357 or LMOATCC19117_2750

25. Succinate-semialdehyde:NADP+ oxidoreductase, EC 1.2.1.16, 1.2.1.79
   2 H(+) + succinate(2-) + NADPH <-> 4-oxobutanoate + H2O + NADP(+)  (intracellular)
   Genes: LMOATCC19117_0935

26. L-Citrulline:L-aspartate ligase (AMP-forming), EC 6.3.4.5
   H(+) + diphosphate(3-) + AMP + (N(omega)-L-arginino)succinate(1-) <-> L-citrulline zwitterion + ATP + L-aspartate(1-)  (intracellular)
   Genes: LMOATCC19117_2111

27. 2-(Nomega-L-arginino)succinate arginine-lyase (fumarate-forming), EC 4.3.2.1
   L-argininium(1+) + fumarate(2-) <-> (N(omega)-L-arginino)succinate(1-)  (intracellular)
   Genes: LMOATCC19117_2112

Subsystem: Alanine, aspartate and glutamate metabolism